A KEGG organism pathway
Organism: Ralstonia mannitolilytica (Prokaryotes > Bacteria > Betaproteobacteria > Ralstonia)
Projected from a reference pathway through KEGG orthologs, so not all of it need apply to this organism.
Only part of this genome's gene assignments is listed here. (part 2 of 2)

[Reaction sequence 13 (genes listed for only part of it)]
10) Pimeloyl-[acyl-carrier protein] methyl ester => Pimeloyl-[acyl-carrier protein]. Reaction R09725.

[Reaction sequence 14 (genes listed for only part of it)]
1) GTP => 2,5-Diamino-6-(5-phospho-D-ribosylamino)pyrimidin-4(3H)-one. GTP + 4 H2O <=> Formate + 2,5-Diamino-6-(5-phospho-D-ribosylamino)pyrimidin-4(3H)-one + 2 Orthophosphate (R00425, EC 3.5.4.25). Catalysed by 3,4-dihydroxy 2-butanone 4-phosphate synthase / GTP cyclohydrolase II: TK49_08245.
2) 2,5-Diamino-6-(5-phospho-D-ribosylamino)pyrimidin-4(3H)-one => 5-Amino-6-(5'-phosphoribosylamino)uracil. 2,5-Diamino-6-(5-phospho-D-ribosylamino)pyrimidin-4(3H)-one + H2O <=> 5-Amino-6-(5'-phosphoribosylamino)uracil + Ammonia (R03459, EC 3.5.4.26). Catalysed by diaminohydroxyphosphoribosylaminopyrimidine deaminase / 5-amino-6-(5-phosphoribosylamino)uracil reductase: TK49_08255.
3) 5-Amino-6-(5'-phosphoribosylamino)uracil => 5-Amino-6-(5'-phospho-D-ribitylamino)uracil. 5-Amino-6-(5'-phospho-D-ribitylamino)uracil + NADP+ <=> 5-Amino-6-(5'-phosphoribosylamino)uracil + NADPH + H+ (R03458, EC 1.1.1.193). Catalysed by diaminohydroxyphosphoribosylaminopyrimidine deaminase / 5-amino-6-(5-phosphoribosylamino)uracil reductase: TK49_08255.
4) 5-Amino-6-(5'-phospho-D-ribitylamino)uracil => 5-Amino-6-(1-D-ribitylamino)uracil. Reaction R07280.
5) New starting compound: D-Ribulose 5-phosphate => L-3,4-Dihydroxybutan-2-one 4-phosphate. D-Ribulose 5-phosphate <=> L-3,4-Dihydroxybutan-2-one 4-phosphate + Formate (R07281, EC 4.1.99.12). Catalysed by 3,4-dihydroxy 2-butanone 4-phosphate synthase: TK49_21440; 3,4-dihydroxy 2-butanone 4-phosphate synthase / GTP cyclohydrolase II: TK49_08245.
6) 5-Amino-6-(1-D-ribitylamino)uracil + L-3,4-Dihydroxybutan-2-one 4-phosphate => 6,7-Dimethyl-8-(D-ribityl)lumazine. 5-Amino-6-(1-D-ribitylamino)uracil + L-3,4-Dihydroxybutan-2-one 4-phosphate <=> 6,7-Dimethyl-8-(D-ribityl)lumazine + 2 H2O + Orthophosphate (R04457, EC 2.5.1.78). Catalysed by 6,7-dimethyl-8-ribityllumazine synthase: TK49_08240.
7) 6,7-Dimethyl-8-(D-ribityl)lumazine => Riboflavin. 2 6,7-Dimethyl-8-(D-ribityl)lumazine <=> Riboflavin + 5-Amino-6-(1-D-ribitylamino)uracil (R00066, EC 2.5.1.9). Catalysed by riboflavin synthase: TK49_08250.
8) Riboflavin => FMN. ATP + Riboflavin <=> ADP + FMN (R00549, EC 2.7.1.26). Catalysed by riboflavin kinase / FMN adenylyltransferase: TK49_15580.
9) FMN => FAD. ATP + FMN <=> Diphosphate + FAD (R00161, EC 2.7.7.2). Catalysed by riboflavin kinase / FMN adenylyltransferase: TK49_15580.

[Reaction sequence 15 (genes listed for only part of it)]
1) Chorismate <=> 4-Hydroxybenzoate. 4-Hydroxybenzoate + Pyruvate <=> Chorismate (R01302, EC 4.1.3.40). Catalysed by chorismate lyase: TK49_06500.
2) 4-Hydroxybenzoate + all-trans-Polyprenyl diphosphate => 4-Hydroxy-3-polyprenylbenzoate. all-trans-Polyprenyl diphosphate + 4-Hydroxybenzoate <=> 4-Hydroxy-3-polyprenylbenzoate + Diphosphate (R05000, EC 2.5.1.39). Catalysed by 4-hydroxybenzoate polyprenyltransferase: TK49_16370.
3) 4-Hydroxy-3-polyprenylbenzoate => 2-Polyprenylphenol. 2-Polyprenylphenol + CO2 <=> 4-Hydroxy-3-polyprenylbenzoate (R04985, EC 4.1.1.98). Catalysed by 4-hydroxy-3-polyprenylbenzoate decarboxylase: TK49_08220; flavin prenyltransferase: TK49_00170, TK49_20255.
4) 2-Polyprenylphenol => 2-Polyprenyl-6-hydroxyphenol. Reaction R08768.
5) 2-Polyprenyl-6-hydroxyphenol => 2-Polyprenyl-6-methoxyphenol. 2-Polyprenyl-6-hydroxyphenol + S-Adenosyl-L-methionine <=> 2-Polyprenyl-6-methoxyphenol + S-Adenosyl-L-homocysteine (R08769, EC 2.1.1.222). Catalysed by 2-polyprenyl-6-hydroxyphenyl methylase / 3-demethylubiquinone-9 3-methyltransferase: TK49_08760.
6) 2-Polyprenyl-6-methoxyphenol => 2-Methoxy-6-all-trans-polyprenyl-1,4-benzoquinol. Reaction R12658.
7) 2-Methoxy-6-all-trans-polyprenyl-1,4-benzoquinol => 5-Methoxy-2-methyl-3-(all-trans-polyprenyl)benzene-1,4-diol. S-Adenosyl-L-methionine + 2-Methoxy-6-all-trans-polyprenyl-1,4-benzoquinol <=> S-Adenosyl-L-homocysteine + 5-Methoxy-2-methyl-3-(all-trans-polyprenyl)benzene-1,4-diol (R09737, EC 2.1.1.201). Catalysed by demethylmenaquinone methyltransferase / 2-methoxy-6-polyprenyl-1,4-benzoquinol methylase: TK49_05360.
8) 5-Methoxy-2-methyl-3-(all-trans-polyprenyl)benzene-1,4-diol => 3-Demethylubiquinol. 5-Methoxy-2-methyl-3-(all-trans-polyprenyl)benzene-1,4-diol + Reduced acceptor + Oxygen <=> 3-Demethylubiquinol + Acceptor + H2O (R12067, EC 1.14.99.60). Catalysed by 3-demethoxyubiquinol 3-hydroxylase: TK49_06130.
9) 3-Demethylubiquinol => Ubiquinol. S-Adenosyl-L-methionine + 3-Demethylubiquinol <=> S-Adenosyl-L-homocysteine + Ubiquinol (R12657, EC 2.1.1.64). Catalysed by 2-polyprenyl-6-hydroxyphenyl methylase / 3-demethylubiquinone-9 3-methyltransferase: TK49_08760.

[Reaction sequence 16]
1) L-Glutamine => Carbamoyl phosphate. 2 ATP + L-Glutamine + HCO3- + H2O <=> 2 ADP + Orthophosphate + L-Glutamate + Carbamoyl phosphate (R00575, EC 6.3.5.5). Catalysed by carbamoyl-phosphate synthase large subunit: carB (TK49_13165); carbamoyl-phosphate synthase small subunit: TK49_13175.
2) Carbamoyl phosphate => N-Carbamoyl-L-aspartate. Carbamoyl phosphate + L-Aspartate <=> Orthophosphate + N-Carbamoyl-L-aspartate (R01397, EC 2.1.3.2). Catalysed by aspartate carbamoyltransferase catalytic subunit: pyrB (TK49_07445).
3) N-Carbamoyl-L-aspartate => (S)-Dihydroorotate. (S)-Dihydroorotate + H2O <=> N-Carbamoyl-L-aspartate (R01993, EC 3.5.2.3). Catalysed by dihydroorotase: TK49_05515, TK49_07450.
4) (S)-Dihydroorotate => Orotate. (S)-Dihydroorotate + Quinone <=> Orotate + Hydroquinone (R01868, EC 1.3.5.2). Catalysed by dihydroorotate dehydrogenase: TK49_12270.
5) Orotate + 5-Phospho-alpha-D-ribose 1-diphosphate => Orotidine 5'-phosphate. Orotidine 5'-phosphate + Diphosphate <=> Orotate + 5-Phospho-alpha-D-ribose 1-diphosphate (R01870, EC 2.4.2.10). Catalysed by orotate phosphoribosyltransferase: TK49_03785.
6) Orotidine 5'-phosphate => UMP. Orotidine 5'-phosphate <=> UMP + CO2 (R00965, EC 4.1.1.23). Catalysed by orotidine-5'-phosphate decarboxylase: pyrF (TK49_06530).

[Reaction sequence 17 (genes listed for only part of it)]
1) L-Tryptophan => L-Formylkynurenine. L-Tryptophan + Oxygen <=> L-Formylkynurenine (R00678, EC 1.13.11.11). Catalysed by tryptophan 2,3-dioxygenase: TK49_08475.
2) L-Formylkynurenine => L-Kynurenine. L-Formylkynurenine + H2O <=> Formate + L-Kynurenine (R01959, EC 3.5.1.9). Catalysed by arylformamidase: TK49_08485.
3) L-Kynurenine => 3-Hydroxy-L-kynurenine. Reaction R01960.
4) 3-Hydroxy-L-kynurenine => 3-Hydroxyanthranilate. 3-Hydroxy-L-kynurenine + H2O <=> 3-Hydroxyanthranilate + L-Alanine (R02668, EC 3.7.1.3). Catalysed by kynureninase: TK49_08480.
5) 3-Hydroxyanthranilate => 2-Amino-3-carboxymuconate semialdehyde. Reaction R02665.
6) 2-Amino-3-carboxymuconate semialdehyde => Quinolinate. Quinolinate + H2O <=> 2-Amino-3-carboxymuconate semialdehyde (R04293). Non-enzymatic.
7) Quinolinate => Nicotinate D-ribonucleotide. Reaction R03348 (TK49_15535), as in step 3 of reaction sequence 4.
8) Nicotinate D-ribonucleotide => Deamino-NAD+. Reaction R03005 (TK49_14365), as in step 4 of reaction sequence 4.
9) Deamino-NAD+ => NAD+. Reaction R00257 (TK49_15010), as in step 5 of reaction sequence 4.

[Reaction sequence 18 (genes listed for only part of it)]
1) Sulfur-carrier protein => Adenylyl-[sulfur-carrier protein]. Reaction R07459.
2) Adenylyl-[sulfur-carrier protein] => Thiocarboxy-[sulfur-carrier protein]. Reaction R07461.
3) New starting compound: Glycine => Iminoglycine. Glycine + Oxygen <=> Iminoglycine + Hydrogen peroxide (R07463, EC 1.4.3.19). Catalysed by glycine oxidase: TK49_02995.
4) 1-Deoxy-D-xylulose 5-phosphate + Iminoglycine + Thiocarboxy-[sulfur-carrier protein] => 2-[(2R,5Z)-2-Carboxy-4-methylthiazol-5(2H)-ylidene]ethyl phosphate. 1-Deoxy-D-xylulose 5-phosphate + Iminoglycine + Thiocarboxy-[sulfur-carrier protein] <=> 2-[(2R,5Z)-2-Carboxy-4-methylthiazol-5(2H)-ylidene]ethyl phosphate + Sulfur-carrier protein + 2 H2O (R10247, EC 2.8.1.10). Catalysed by thiazole synthase: TK49_03005.
5) 2-[(2R,5Z)-2-Carboxy-4-methylthiazol-5(2H)-ylidene]ethyl phosphate => 2-(2-Carboxy-4-methylthiazol-5-yl)ethyl phosphate. Reaction R09977.
6) New starting compound: Aminoimidazole ribotide => 4-Amino-2-methyl-5-(phosphooxymethyl)pyrimidine. Aminoimidazole ribotide + S-Adenosyl-L-methionine <=> 4-Amino-2-methyl-5-(phosphooxymethyl)pyrimidine + 5'-Deoxyadenosine + L-Methionine + Formate + CO (R03472, EC 4.1.99.17). Catalysed by phosphomethylpyrimidine synthase: TK49_02990.
7) 4-Amino-2-methyl-5-(phosphooxymethyl)pyrimidine => 4-Amino-5-hydroxymethyl-2-methylpyrimidine diphosphate. ATP + 4-Amino-2-methyl-5-(phosphooxymethyl)pyrimidine <=> ADP + 4-Amino-5-hydroxymethyl-2-methylpyrimidine diphosphate (R04509, EC 2.7.4.7). Catalysed by hydroxymethylpyrimidine/phosphomethylpyrimidine kinase: TK49_03035.
8) 4-Amino-5-hydroxymethyl-2-methylpyrimidine diphosphate + 2-(2-Carboxy-4-methylthiazol-5-yl)ethyl phosphate => Thiamin monophosphate. 4-Amino-5-hydroxymethyl-2-methylpyrimidine diphosphate + 2-(2-Carboxy-4-methylthiazol-5-yl)ethyl phosphate <=> Thiamin monophosphate + Diphosphate + CO2 (R10712, EC 2.5.1.3). Catalysed by thiamine-phosphate pyrophosphorylase: TK49_03010.
9) Thiamin monophosphate => Thiamin diphosphate. ATP + Thiamin monophosphate <=> ADP + Thiamin diphosphate (R00617, EC 2.7.4.16). Catalysed by thiamine-monophosphate kinase: TK49_06550.

[Reaction sequence 19 (genes listed for only part of it)]
1) D-Erythrose 4-phosphate <=> 4-Phospho-D-erythronate. Reaction R01825.
2) 4-Phospho-D-erythronate <=> 2-Oxo-3-hydroxy-4-phosphobutanoate. Reaction R04210.
3) 2-Oxo-3-hydroxy-4-phosphobutanoate <=> O-Phospho-4-hydroxy-L-threonine. O-Phospho-4-hydroxy-L-threonine + 2-Oxoglutarate <=> 2-Oxo-3-hydroxy-4-phosphobutanoate + L-Glutamate (R05085, EC 2.6.1.52). Catalysed by phosphoserine aminotransferase: TK49_08785.
4) O-Phospho-4-hydroxy-L-threonine => 2-Amino-3-oxo-4-phosphonooxybutyrate. O-Phospho-4-hydroxy-L-threonine + NAD+ <=> 2-Amino-3-oxo-4-phosphonooxybutyrate + NADH + H+ (R05681, EC 1.1.1.262). Catalysed by 4-hydroxythreonine-4-phosphate dehydrogenase: pdxA (TK49_05665).
5) 2-Amino-3-oxo-4-phosphonooxybutyrate => 3-Amino-2-oxopropyl phosphate. 2-Amino-3-oxo-4-phosphonooxybutyrate <=> 3-Amino-2-oxopropyl phosphate + CO2 (R07406, EC 1.1.1.262). Catalysed by 4-hydroxythreonine-4-phosphate dehydrogenase: pdxA.
6) 3-Amino-2-oxopropyl phosphate => Pyridoxine phosphate. 3-Amino-2-oxopropyl phosphate + 1-Deoxy-D-xylulose 5-phosphate <=> Pyridoxine phosphate + Orthophosphate + 2 H2O (R05838, EC 2.6.99.2). Catalysed by pyridoxine 5-phosphate synthase: TK49_09560.
7) Pyridoxine phosphate => Pyridoxal phosphate. Pyridoxine phosphate + Oxygen <=> Hydrogen peroxide + Pyridoxal phosphate (R00278, EC 1.4.3.5). Catalysed by pyridoxamine 5'-phosphate oxidase: TK49_08520.

[Reaction sequence 20 (genes listed for only part of it)]
1) Tetrahydrofolate => 5,10-Methylenetetrahydrofolate. 5,10-Methylenetetrahydrofolate + Glycine + H2O <=> Tetrahydrofolate + L-Serine (R00945, EC 2.1.2.1). Catalysed by glycine hydroxymethyltransferase: glyA (TK49_08325).
2) 5,10-Methylenetetrahydrofolate <=> 5,10-Methenyltetrahydrofolate. 5,10-Methylenetetrahydrofolate + NADP+ <=> 5,10-Methenyltetrahydrofolate + NADPH (R01220, EC 1.5.1.5). Catalysed by methylenetetrahydrofolate dehydrogenase (NADP+) / methenyltetrahydrofolate cyclohydrolase: TK49_12385.
3) 5,10-Methenyltetrahydrofolate <=> 10-Formyltetrahydrofolate. 5,10-Methenyltetrahydrofolate + H2O <=> 10-Formyltetrahydrofolate + H+ (R01655, EC 3.5.4.9). Catalysed by methylenetetrahydrofolate dehydrogenase (NADP+) / methenyltetrahydrofolate cyclohydrolase: TK49_12385.
4) 10-Formyltetrahydrofolate => Tetrahydrofolate. Reaction R00943.

[Further reactions]
- Uroporphyrinogen III => Precorrin 2. 2 S-Adenosyl-L-methionine + Uroporphyrinogen III <=> 2 S-Adenosyl-L-homocysteine + Precorrin 2 (R03194, EC 2.1.1.107). Catalysed by uroporphyrin-III C-methyltransferase: TK49_15385; uroporphyrinogen III methyltransferase / synthase: TK49_15065.
- Sirohydrochlorin => Cobalt-sirohydrochlorin. Sirohydrochlorin + Cobalt ion <=> Cobalt-sirohydrochlorin + 2 H+ (R05807, EC 4.99.1.3). Catalysed by sirohydrochlorin cobaltochelatase: TK49_15365.
- Demethylmenaquinol => Menaquinol. Demethylmenaquinol + S-Adenosyl-L-methionine <=> Menaquinol + S-Adenosyl-L-homocysteine (R09736, EC 2.1.1.163). Catalysed by demethylmenaquinone methyltransferase / 2-methoxy-6-polyprenyl-1,4-benzoquinol methylase: TK49_05360.
- Coproporphyrin III => Fe-coproporphyrin III. Fe-coproporphyrin III + 2 H+ <=> Coproporphyrin III + Fe2+ (R11329, EC 4.99.1.9). Catalysed by protoporphyrin/coproporphyrin ferrochelatase: TK49_16170.
- D-Glucose 1-phosphate => UDP-glucose. UTP + D-Glucose 1-phosphate <=> Diphosphate + UDP-glucose (R00289, EC 2.7.7.9). Catalysed by UTP--glucose-1-phosphate uridylyltransferase: TK49_14640.
- UDP-glucose => UDP-glucuronate. UDP-glucose + H2O + 2 NAD+ <=> UDP-glucuronate + 2 NADH + 2 H+ (R00286, EC 1.1.1.22). Catalysed by UDPglucose 6-dehydrogenase: TK49_08830.
- L-Gulonate => L-Gulono-1,4-lactone. L-Gulono-1,4-lactone + H2O <=> L-Gulonate (R02933, EC 3.1.1.17). Catalysed by gluconolactonase: TK49_18950.
- Thiamin monophosphate => Thiamine. Thiamin monophosphate + H2O <=> Thiamine + Orthophosphate (R02135, EC 3.1.3.1). Catalysed by alkaline phosphatase: TK49_03045, TK49_03050.
- (2R)-O-Phospho-3-sulfolactate => (2R)-3-Sulfolactate. (2R)-O-Phospho-3-sulfolactate + H2O <=> (2R)-3-Sulfolactate + Orthophosphate (R05789, EC 3.1.3.71). Catalysed by 2-phosphosulfolactate phosphatase: TK49_10505.
- 3-Aminopropanal => beta-Alanine. 3-Aminopropanal + NAD+ + H2O <=> beta-Alanine + NADH + H+ (R00904, EC 1.2.1.3). Catalysed by aldehyde dehydrogenase (NAD+): TK49_11795, TK49_12880, TK49_15035.
- 8-Amino-7-(carboxyamino)nonanoate => Dethiobiotin. 8-Amino-7-(carboxyamino)nonanoate + ATP <=> Dethiobiotin + ADP + Orthophosphate (R12934, EC 6.3.3.3). Catalysed by dethiobiotin synthetase: TK49_11645.
- Chorismate => 4-Amino-4-deoxychorismate. Chorismate + L-Glutamine <=> 4-Amino-4-deoxychorismate + L-Glutamate (R01716, EC 2.6.1.85). Catalysed by para-aminobenzoate synthetase / 4-amino-4-deoxychorismate lyase: TK49_16125.
- 4-Amino-4-deoxychorismate => 4-Aminobenzoate. 4-Amino-4-deoxychorismate <=> 4-Aminobenzoate + Pyruvate (R05553, EC 4.1.3.38). Catalysed by para-aminobenzoate synthetase / 4-amino-4-deoxychorismate lyase: TK49_16125.
- Phylloquinone => Phylloquinol. Phylloquinone + NADH + H+ <=> Phylloquinol + NAD+ (R03816, EC 1.6.5.2). Catalysed by NAD(P)H dehydrogenase (quinone): TK49_19920; NAD(P)H dehydrogenase (quinone): TK49_12605, TK49_14445.
- Heme => Heme O. Heme + H2O + trans,trans-Farnesyl diphosphate <=> Heme O + Diphosphate (R07411, EC 2.5.1.141). Catalysed by heme o synthase: TK49_04890.
- Heme O => Heme A. Heme O + H2O + 2 Acceptor <=> Heme A + 2 Reduced acceptor (R07412, EC 1.17.99.9). Catalysed by heme a synthase: TK49_04885.
- GTP => 7,8-Dihydroneopterin 3'-triphosphate. GTP + H2O <=> 7,8-Dihydroneopterin 3'-triphosphate + Formate (R00424, EC 3.5.4.16). Catalysed by GTP cyclohydrolase IA: TK49_19465; GTP cyclohydrolase IB: TK49_14550.
- 7,8-Dihydroneopterin 3'-triphosphate => 6-Pyruvoyltetrahydropterin. 7,8-Dihydroneopterin 3'-triphosphate <=> 6-Pyruvoyltetrahydropterin + Triphosphate (R04286, EC 4.2.3.12). Catalysed by 6-pyruvoyltetrahydropterin/6-carboxytetrahydropterin synthase: TK49_11385.
- 4-Methyl-5-(2-phosphooxyethyl)thiazole + 4-Amino-5-hydroxymethyl-2-methylpyrimidine diphosphate => Thiamin monophosphate. 4-Amino-5-hydroxymethyl-2-methylpyrimidine diphosphate + 4-Methyl-5-(2-phosphooxyethyl)thiazole <=> Diphosphate + Thiamin monophosphate (R03223, EC 2.5.1.3). Catalysed by thiamine-phosphate pyrophosphorylase: TK49_03010.
- Menaquinone => Menaquinol. Menaquinone + H+ + NADH <=> Menaquinol + NAD+ (R02964, EC 1.6.5.2). Catalysed by NAD(P)H dehydrogenase (quinone): TK49_19920; NAD(P)H dehydrogenase (quinone): TK49_12605, TK49_14445.
- NAD+ => NADP+. ATP + NAD+ <=> ADP + NADP+ (R00104, EC 2.7.1.23). Catalysed by NAD+ kinase: ppnK (TK49_16220).
- Dihydrofolate <=> Folate. Dihydrofolate + NAD+ <=> Folate + NADH + H+ (R02235, EC 1.5.1.3). Catalysed by dihydrofolate reductase: TK49_09000.
- Folate => Tetrahydrofolate. Tetrahydrofolate + 2 NAD+ <=> Folate + 2 NADH + 2 H+ (R00937, EC 1.5.1.3). Catalysed by dihydrofolate reductase: TK49_09000.
- Tetrahydrofolate <=> THF-L-glutamate. ATP + Tetrahydrofolate + L-Glutamate <=> ADP + Orthophosphate + THF-L-glutamate (R00942, EC 6.3.2.17). Catalysed by dihydrofolate synthase / folylpolyglutamate synthase: TK49_13535.
- Folate => Tetrahydrofolate. Tetrahydrofolate + 2 NADP+ <=> Folate + 2 NADPH + 2 H+ (R00940, EC 1.5.1.3). Catalysed by dihydrofolate reductase: TK49_09000.
- Dihydrofolate <=> Folate. Dihydrofolate + NADP+ <=> Folate + NADPH + H+ (R02236, EC 1.5.1.3). Catalysed by dihydrofolate reductase: TK49_09000.
- 4-Amino-5-hydroxymethyl-2-methylpyrimidine => 4-Amino-2-methyl-5-(phosphooxymethyl)pyrimidine. ATP + 4-Amino-5-hydroxymethyl-2-methylpyrimidine <=> ADP + 4-Amino-2-methyl-5-(phosphooxymethyl)pyrimidine (R03471, EC 2.7.1.49). Catalysed by hydroxymethylpyrimidine/phosphomethylpyrimidine kinase: TK49_03035.
- Enzyme N6-(dihydrolipoyl)lysine <=> Enzyme N6-(lipoyl)lysine. Enzyme N6-(dihydrolipoyl)lysine + NAD+ <=> Enzyme N6-(lipoyl)lysine + NADH + H+ (R07618, EC 1.8.1.4). Catalysed by dihydrolipoyl dehydrogenase: TK49_10495, TK49_12355.
- L-Methionine => S-Adenosyl-L-methionine. Orthophosphate + Diphosphate + S-Adenosyl-L-methionine <=> ATP + L-Methionine + H2O (R00177, EC 2.5.1.6). Catalysed by S-adenosylmethionine synthetase: TK49_03760.
- Nicotinamide => Nicotinate. Nicotinamide + H2O <=> Nicotinate + Ammonia (R01268, EC 3.5.1.19). Catalysed by nicotinamidase/pyrazinamidase: TK49_11420.
- Nicotinate => Nicotinate D-ribonucleotide. Nicotinate D-ribonucleotide + Diphosphate + ADP + Orthophosphate <=> Nicotinate + 5-Phospho-alpha-D-ribose 1-diphosphate + ATP + H2O + H+ (R01724, EC 6.3.4.21). Catalysed by nicotinate phosphoribosyltransferase: TK49_09385.
- Cob(I)alamin => Cobamide coenzyme. ATP + Cob(I)alamin <=> Triphosphate + Cobamide coenzyme (R01492, EC 2.5.1.17). Catalysed by cob(I)alamin adenosyltransferase: TK49_16280; cob(I)alamin adenosyltransferase: TK49_15285.
- 3-(4-Hydroxyphenyl)pyruvate => Homogentisate. 3-(4-Hydroxyphenyl)pyruvate + Oxygen <=> Homogentisate + CO2 (R02521, EC 1.13.11.27). Catalysed by 4-hydroxyphenylpyruvate dioxygenase: TK49_01465, TK49_16935.
- L-Cysteine => [Enzyme]-S-sulfanylcysteine. [Enzyme]-cysteine + L-Cysteine <=> [Enzyme]-S-sulfanylcysteine + L-Alanine (R07460, EC 2.8.1.7). Catalysed by cysteine desulfurase: TK49_09185, TK49_09325.
- 7,8-Dihydrobiopterin => Tetrahydrobiopterin. Tetrahydrobiopterin + NADP+ <=> 7,8-Dihydrobiopterin + NADPH + H+ (R11765, EC 1.5.1.3). Catalysed by dihydrofolate reductase: TK49_09000.
- THF-polyglutamate <=> THF-polyglutamate. ATP + THF-polyglutamate(n) + L-Glutamate <=> ADP + Orthophosphate + THF-polyglutamate(n+1) (R04241, EC 6.3.2.17). Catalysed by dihydrofolate synthase / folylpolyglutamate synthase: TK49_13535.

This pathway is Biosynthesis of cofactors - Ralstonia mannitolilytica.
KEGG pathway rmn01240

[Modules complete in this genome]
- Tetrahydrofolate biosynthesis, GTP => THF (M00126)
- Adenine ribonucleotide biosynthesis, IMP => ADP,ATP (M00049)
- Pyrimidine ribonucleotide biosynthesis, UMP => UDP/UTP,CDP/CTP (M00052)
- NAD biosynthesis, aspartate => quinolinate => NAD (M00115)
- Glutathione biosynthesis, glutamate => glutathione (M00118)
- Pantothenate biosynthesis, valine/L-aspartate => pantothenate (M00119)
- Coenzyme A biosynthesis, pantothenate => CoA (M00120)
- Heme biosynthesis, plants and bacteria, glutamate => heme (M00121)
- Cobalamin biosynthesis, cobyrinate a,c-diamide => cobalamin (M00122)
- Biotin biosynthesis, pimeloyl-ACP/CoA => biotin (M00123)
- Lipoic acid biosynthesis, plants and bacteria, octanoyl-ACP => dihydrolipoyl-E2/H (M00881)
- Molybdenum cofactor biosynthesis, GTP => molybdenum cofactor (M00880)
